Vitamin B2 metabolism in Homo sapiens
Subsystem of iPSC_DA (opencobra/cobratoolbox), a genome-scale metabolic model of Homo sapiens. It holds 5 reactions and 7 genes.

1. Ferroxidase, EC 1.16.3.1
   Oxygen + 4 H+ + 4 Iron (Fe2+) -> 2 H2O + 4 Iron (Fe3+)  (cytosol)
   Genes: HEPH

2. 5-Nucleotidase (dTMP), EC 3.1.3.35, 3.1.3.5, 3.1.3.89
   H2O + Nicotinamide Ribotide -> Orthophosphate + N-Ribosylnicotinamide  (cytosol)

3. Acid Phosphatase (FMN)
   H2O + Flavin Mononucleotide -> Orthophosphate + Riboflavin  (cytosol)
   Genes: (ACP1) or (ACP1) or (ACP1) or (ACP3) or (ACP6) or (ACP5)

4. Riboflavin Kinase, EC 2.7.1.26
   ATP + Riboflavin -> H+ + ADP + Flavin Mononucleotide  (cytosol)
   Genes: RFK

5. FMN Adenylyltransferase, EC 2.7.7.2
   H+ + ATP + Flavin Mononucleotide -> Diphosphate + FAD  (cytosol)
   Genes: (FLAD1) or (FLAD1)

Genes: ACP1, ACP3, ACP6, ACP5, HEPH, FLAD1, RFK